SuL2_transposed_filled_constrained (YahyaFarooqi/AntiGEM): Nucleotides and nucleic acids
Organism: Bacillus subtilis subsp. subtilis str. 168
4 reactions and 6 genes.
The model file names no subsystems; reactions are grouped by the subsystem or pathway that their identifiers have in BiGG, VMH, KEGG or MetaCyc, so a group may be only a fragment of its pathway.

- ATP + N2-Formyl-N1-(5-phospho-D-ribosyl)glycinamide + L-Glutamine + H2O → ADP + 2-(Formamido)-N1-(5-phospho-D-ribosyl)acetamidine + L-Glutamate + 2 H+ + Phosphate in the cytosol. Phosphoribosylformylglycinamidine synthase (EC 6.3.5.3), encoded by purL [BSU06480] and purQ [BSU06470] and purS [BSU06460].
- ATP + 2-(Formamido)-N1-(5-phospho-D-ribosyl)acetamidine → ADP + 5-amino-1-(5-phospho-D-ribosyl)imidazole + H+ + Phosphate in the cytosol. Phosphoribosylaminoimidazole synthetase (EC 6.3.3.1), encoded by purM [BSU06500].
- Adenosine + Phosphate → 3 AMP + H2O in the cytosol. 3  nucleotidase  3  AMP (EC 3.1.3.6), encoded by yfkN [BSU07840].
- ADP + DUDP → ATP + DUMP in the cytosol. Uridylate kinase (dUMP) (EC 2.7.4.13, 2.7.4.4, 2.7.4.9), encoded by tmk [BSU00280].

Genes: purM, purL, purQ, purS, yfkN, tmk